One subsystem of Path2Models BMID000000141485, a genome-scale metabolic model of Rickettsia typhi str. B9991CWPP: 3 reactions and 1 gene.
The model assigns no subsystems; reactions are grouped by the KEGG pathway of their KEGG reaction, so a group may be only a fragment of its pathway. Arrows are two-way because the pipeline did not curate directions.

1. L-Valine:2-oxoglutarate aminotransferase, EC 2.6.1.42, 2.6.1.6
   3-methyl-2-oxobutanoate + L-glutamate <=> L-valine zwitterion + 2-oxoglutarate  (intracellular)
   Genes: RTB9991CWPP_02050

2. L-Isoleucine:2-oxoglutarate aminotransferase, EC 2.6.1.42, 2.6.1.67
   2-oxoglutarate + L-isoleucine zwitterion <=> (S)-3-methyl-2-oxovalerate + L-glutamate  (intracellular)
   Genes: RTB9991CWPP_02050

3. L-Leucine:2-oxoglutarate aminotransferase, EC 2.6.1.42, 2.6.1.6, 2.6.1.67
   4-methyl-2-oxopentanoate + L-glutamate <=> L-leucine zwitterion + 2-oxoglutarate  (intracellular)
   Genes: RTB9991CWPP_02050

Subsystem: Glucosinolate biosynthesis